One subsystem of Model Exported from COBRA Toolbox (emilpaulitz/PCM), a genome-scale metabolic model of an organism or community that the file does not name: 4 reactions.

- Quinone + Succinate → 2 H+, proton + Fumarate + Hydroquinone in the chloroplast. succinate:quinone oxidoreductase (EC 1.3.5.1), no gene assigned. Imported from aragem model, gpr from Uniprot
- alpha-Ketoglutarate, 2-Oxoglutarate + H+, proton + 4-Aminobutanoate ⇌ Glutamate + Succinate semialdehyde in the chloroplast. 4-aminobutanoate:2-oxoglutarate aminotransferase (EC 2.6.1.19), no gene assigned. Evidence and GPR from Uniprot or BRENDA
- Glutamate + H+, proton → CO2, carbon dioxide + 4-Aminobutanoate in the chloroplast. L-glutamate 1-carboxy-lyase (4-aminobutanoate-forming) (EC 4.1.1.15), no gene assigned. Evidence and GPR from Uniprot or BRENDA
- H2O, water + Nicotinamide adenine dinucleotide + Succinate semialdehyde → Nicotinamide adenine dinucleotide - reduced + H+, proton + Succinate in the chloroplast. succinate-semialdehyde:NAD+ oxidoreductase (EC 1.2.1.16, 1.2.1.24), no gene assigned. Evidence and GPR from Uniprot or BRENDA

Subsystem: Butanoate metabolism